Glutamate Metabolism in Escherichia coli (genome 562.22307)
Subsystem of BiGGr 562_22307, a genome-scale metabolic model of Escherichia coli (genome 562.22307). It holds 6 reactions and 9 genes.

1. glutaminase, EC 1.4.1.13, 1.4.7.1, 3.5.1.2
   L-glutamine + H2O => L-glutamate(1-) + ammonium  (periplasm)
   Genes: KLFKNNHE_04412
   Rhea 15889

2. glutaminase
   L-glutamine + H2O => L-glutamate(1-) + ammonium  (cytosol)
   Genes: KLFKNNHE_02247 or KLFKNNHE_01159
   Rhea 15889

3. Glutamate Decarboxylase, EC 4.1.1.15
   L-glutamate(1-) + hydron => gamma-aminobutyric acid + CO2  (cytosol)
   Genes: KLFKNNHE_03766 or KLFKNNHE_01119
   Rhea 17785

4. glutamate dehydrogenase (NADP)
   L-glutamate(1-) + H2O + NADP(3-) <=> 2-oxoglutarate(2-) + hydron + NADPH(4-) + ammonium  (cytosol)
   Genes: KLFKNNHE_01435 or (KLFKNNHE_04063 and KLFKNNHE_04064)
   Rhea 11612

5. glutamate synthase (NADPH), EC 1.4.1.13
   2-oxoglutarate(2-) + L-glutamine + hydron + NADPH(4-) => 2 L-glutamate(1-) + NADP(3-)  (cytosol)
   Genes: KLFKNNHE_04063 and KLFKNNHE_04064
   Rhea 15501

6. glutamine synthetase, EC 6.3.1.2
   ATP(4-) + L-glutamate(1-) + ammonium => ADP(3-) + L-glutamine + hydron + phosphate  (cytosol)
   Genes: KLFKNNHE_03386
   Rhea 16169